AGORA2 Prevotella baroniae DSM 16972 JCM 13447: Fructose and mannose metabolism
Organism: Prevotella baroniae DSM 16972 JCM 13447
10 reactions and 11 genes.
Reactions are grouped by the subsystem they have in other AGORA2 strains.

- D-Fructose 1-phosphate <-> Dihydroxyacetone phosphate + D-Glyceraldehyde in the cytoplasm. D-Fructose 1-Phosphate D-Glyceraldehyde-3-Phosphate-Lyase (EC 4.1.2.13), encoded by K334_RS0104710.
- ATP + D-Mannose -> ADP + proton + D-Mannose 6-phosphate in the cytoplasm. Hexokinase (D-Mannose:ATP) (EC 2.7.1.1, 2.7.1.7), no gene assigned.
- D-Mannose 6-phosphate <-> D-Fructose 6-phosphate in the cytoplasm. Mannose-6-Phosphate Isomerase (EC 5.3.1.8), encoded by K334_RS0107350.
- D-Mannose 1-phosphate <-> D-Mannose 6-phosphate in the cytoplasm. Phosphomannomutase (EC 5.4.2.8), encoded by K334_RS0103285.
- GDP + proton + D-Mannose 1-phosphate -> GDP-alpha-D-mannose(2-) + hydrogenphosphate in the cytoplasm. Mannose-1-Phosphate Guanylyltransferase (GDP) (EC 2.7.7.22), encoded by K334_RS0100390 or K334_RS0102760.
- GDP-alpha-D-mannose(2-) -> GDP-4-dehydro-6-deoxy-alpha-D-mannose(2-) + Water in the cytoplasm. GDP-D-Mannose Dehydratase (EC 4.2.1.47), encoded by K334_RS13225.
- GDP-4-dehydro-6-deoxy-alpha-D-mannose(2-) + proton + Nicotinamide adenine dinucleotide phosphate - reduced -> GDP-L-fucose(2-) + Nicotinamide adenine dinucleotide phosphate in the cytoplasm. GDP-L-Fucose Synthase (EC 1.1.1.271), encoded by K334_RS0101275.
- Water + mannotriose (beta-1,4) <-> D-Galactose + Melibiose in the cytoplasm. Alpha-galactosidase (EC 3.2.1.22), encoded by K334_RS0103280.
- D-glucose <-> D-Fructose in the cytoplasm. xylose isomerase (EC 5.3.1.5), encoded by K334_RS0100335.
- ATP + D-Fructose -> ADP + D-Fructose 6-phosphate + proton in the cytoplasm. Hexokinase (D-Fructose:ATP) (EC 2.7.1.1, 2.7.1.4), encoded by K334_RS0102610 or K334_RS0110890.

Genes: K334_RS0104710, K334_RS0101275, K334_RS13225, K334_RS0102610, K334_RS0110890, K334_RS0100390, K334_RS0102760, K334_RS0107350, K334_RS0103280, K334_RS0103285, K334_RS0100335